Pyrimidine metabolism in an organism or community that the file does not name
Subsystem of bin79.mdl (vicru93/Community-scale-metabolic-modelling-in-AD), a genome-scale metabolic model of an organism or community that the file does not name. It holds 58 reactions and 54 genes.
The model file names no subsystems; reactions are grouped by the subsystem or pathway that their identifiers have in BiGG, VMH, KEGG or MetaCyc, so a group may be only a fragment of its pathway.

- ATP + CMP + H+ <-> ADP + CDP in the cytosol. ATP:CMP phosphotransferase (EC 2.7.4.25, 2.7.4.14), encoded by bin79.fa_assembly.RAST.CDS.108 and bin79.fa_assembly.RAST.CDS.108_mRNA. Rhea 11601, 11603; KEGG R00512; MetaNetX MNXR97047.
- ATP + CDP <-> ADP + CTP in the cytosol. ATP:CDP phosphotransferase (EC 2.7.4.6), encoded by bin79.fa_assembly.RAST.CDS.74_mRNA and bin79.fa_assembly.RAST.CDS.74. Rhea 25240, 25238; KEGG R00570; MetaNetX MNXR101936.
- CTP + trdrd -> H2O + dCTP + trdox in the cytosol. 2'-Deoxyuridine 5'-triphosphate:oxydized-thioredoxin 2'-oxidoreductase (EC 1.17.4.2), encoded by bin79.fa_assembly.RAST.CDS.272 and bin79.fa_assembly.RAST.CDS.272_mRNA. KEGG R02022; MetaNetX MNXR104076.
- ATP + dCDP <-> ADP + dCTP in the cytosol. ATP:dCDP phosphotransferase (EC 2.7.4.6), encoded by bin79.fa_assembly.RAST.CDS.74_mRNA and bin79.fa_assembly.RAST.CDS.74. Rhea 27679, 27681; KEGG R02326; MetaNetX MNXR101939.
- dCTP + Cytidine <-> CMP + H+ + dCDP in the cytosol. dCTP:cytidine 5'-phosphotransferase (EC 2.7.1.48), encoded by (bin79.fa_assembly.RAST.CDS.1034_mRNA and bin79.fa_assembly.RAST.CDS.1034) or (bin79.fa_assembly.RAST.CDS.1908_mRNA and bin79.fa_assembly.RAST.CDS.1908). KEGG R02371; MetaNetX MNXR97200.
- ATP + H+ + dCMP <-> ADP + dCDP in the cytosol. ATP:dCMP phosphotransferase (EC 2.7.4.25, 2.7.4.14), encoded by bin79.fa_assembly.RAST.CDS.108 and bin79.fa_assembly.RAST.CDS.108_mRNA. Rhea 25095, 25097; KEGG R01665; MetaNetX MNXR97053.
- Uridine + dCTP <-> H+ + UMP + dCDP in the cytosol. dCTP:uridine 5'-phosphotransferase (EC 2.7.1.48), encoded by (bin79.fa_assembly.RAST.CDS.1034_mRNA and bin79.fa_assembly.RAST.CDS.1034) or (bin79.fa_assembly.RAST.CDS.1908_mRNA and bin79.fa_assembly.RAST.CDS.1908). KEGG R02327; MetaNetX MNXR97206.
- dATP + Uridine <-> H+ + UMP + dADP in the cytosol. dATP:uridine 5'-phosphotransferase (EC 2.7.1.48), encoded by (bin79.fa_assembly.RAST.CDS.1034_mRNA and bin79.fa_assembly.RAST.CDS.1034) or (bin79.fa_assembly.RAST.CDS.1908_mRNA and bin79.fa_assembly.RAST.CDS.1908). KEGG R01549; MetaNetX MNXR97177.
- H2O + UMP -> Phosphate + Uridine in the cytosol. Uridine 5'-monophosphate phosphohydrolase (EC 3.1.3.5), encoded by (bin79.fa_assembly.RAST.CDS.608_mRNA and bin79.fa_assembly.RAST.CDS.826 and bin79.fa_assembly.RAST.CDS.826_mRNA and bin79.fa_assembly.RAST.CDS.608) or (bin79.fa_assembly.RAST.CDS.1043_mRNA and bin79.fa_assembly.RAST.CDS.1043). Rhea 29362; KEGG R00963; MetaNetX MNXR102032.
- Uridine + TTP -> H+ + UMP + dTDP in the cytosol. dTTP:uridine 5'-phosphotransferase (EC 2.7.1.48), encoded by (bin79.fa_assembly.RAST.CDS.1034_mRNA and bin79.fa_assembly.RAST.CDS.1034) or (bin79.fa_assembly.RAST.CDS.1908_mRNA and bin79.fa_assembly.RAST.CDS.1908). KEGG R02097; MetaNetX MNXR97811, MNXR141920.
- dGTP + Uridine <-> H+ + UMP + dGDP in the cytosol. dGTP:uridine 5'-phosphotransferase (EC 2.7.1.48), encoded by (bin79.fa_assembly.RAST.CDS.1034_mRNA and bin79.fa_assembly.RAST.CDS.1034) or (bin79.fa_assembly.RAST.CDS.1908_mRNA and bin79.fa_assembly.RAST.CDS.1908). KEGG R01880; MetaNetX MNXR97351.
- ATP + H+ + UMP <-> ADP + UDP in the cytosol. ATP:UMP phosphotransferase (EC 2.7.4.4, 2.7.4.14, 2.7.4.22), encoded by bin79.fa_assembly.RAST.CDS.872. Rhea 24401, 24403; KEGG R00158; MetaNetX MNXR105118.
- Uridine + dUTP <-> H+ + UMP + dUDP in the cytosol. dUTP:uridine 5'-phosphotransferase (EC 2.7.1.48), encoded by (bin79.fa_assembly.RAST.CDS.1034_mRNA and bin79.fa_assembly.RAST.CDS.1034) or (bin79.fa_assembly.RAST.CDS.1908_mRNA and bin79.fa_assembly.RAST.CDS.1908). KEGG R02332; MetaNetX MNXR97823.
- ITP + Uridine <-> H+ + IDP + UMP in the cytosol. ITP:uridine 5'-phosphotransferase (EC 2.7.1.48), encoded by bin79.fa_assembly.RAST.CDS.1034_mRNA and bin79.fa_assembly.RAST.CDS.1034. KEGG R00970; MetaNetX MNXR105164.
- ITP + Cytidine <-> CMP + H+ + IDP in the cytosol. ITP:cytidine 5'-phosphotransferase (EC 2.7.1.48), encoded by bin79.fa_assembly.RAST.CDS.1034_mRNA and bin79.fa_assembly.RAST.CDS.1034. KEGG R00962; MetaNetX MNXR100885.
- dUTP + Cytidine <-> CMP + H+ + dUDP in the cytosol. dUTP:cytidine 5'-phosphotransferase (EC 2.7.1.48), encoded by (bin79.fa_assembly.RAST.CDS.1034_mRNA and bin79.fa_assembly.RAST.CDS.1034) or (bin79.fa_assembly.RAST.CDS.1908_mRNA and bin79.fa_assembly.RAST.CDS.1908). KEGG R02372; MetaNetX MNXR97821.
- ATP + dUDP <-> ADP + dUTP in the cytosol. ATP:dUDP phosphotransferase (EC 2.7.4.6), encoded by bin79.fa_assembly.RAST.CDS.74_mRNA and bin79.fa_assembly.RAST.CDS.74. Rhea 28583, 28585; KEGG R02331; MetaNetX MNXR101938.
- H2O + dUTP -> PPi + 2 H+ + dUMP in the cytosol. dUTP nucleotidohydrolase (EC 3.6.1.19, 3.6.1.23), encoded by bin79.fa_assembly.RAST.CDS.808 and bin79.fa_assembly.RAST.CDS.808_mRNA. Rhea 10251, 10249; KEGG R02100; MetaNetX MNXR97822.
- ATP + H+ + dUMP <-> ADP + dUDP in the cytosol. ATP:dUMP phosphotransferase (EC 2.7.4.4, 2.7.4.9), encoded by bin79.fa_assembly.RAST.CDS.1703 and bin79.fa_assembly.RAST.CDS.1703_mRNA. Rhea 30656, 30658; KEGG R02098; MetaNetX MNXR105160.
- H2O + dUMP -> Phosphate + Deoxyuridine in the cytosol. 2'-Deoxyuridine 5'-monophosphate phosphohydrolase (EC 3.1.3.5), encoded by (bin79.fa_assembly.RAST.CDS.608_mRNA and bin79.fa_assembly.RAST.CDS.826 and bin79.fa_assembly.RAST.CDS.826_mRNA and bin79.fa_assembly.RAST.CDS.608) or (bin79.fa_assembly.RAST.CDS.1043_mRNA and bin79.fa_assembly.RAST.CDS.1043). Rhea 29358; KEGG R02102; MetaNetX MNXR102028.
- ATP + Deoxyuridine -> ADP + H+ + dUMP in the cytosol. ATP:deoxyuridine 5'-phosphotransferase (EC 2.7.1.21), encoded by bin79.fa_assembly.RAST.CDS.47 and bin79.fa_assembly.RAST.CDS.47_mRNA. Rhea 28207, 28209; KEGG R02099; MetaNetX MNXR97817.
- NADPH + H+ + 5-10-Methylenetetrahydrofolate + dUMP <-> NADP + Tetrahydrofolate + dTMP in the cytosol. RXN-8850 (EC 2.1.1.148), encoded by bin79.fa_assembly.RAST.CDS.1743 and bin79.fa_assembly.RAST.CDS.1743_mRNA. KEGG R06613.
- H2O + dTMP -> Phosphate + Thymidine in the cytosol. Thymidylate 5'-phosphohydrolase (EC 3.1.3.35, 3.1.3.5), encoded by (bin79.fa_assembly.RAST.CDS.608_mRNA and bin79.fa_assembly.RAST.CDS.826 and bin79.fa_assembly.RAST.CDS.826_mRNA and bin79.fa_assembly.RAST.CDS.608) or (bin79.fa_assembly.RAST.CDS.1043_mRNA and bin79.fa_assembly.RAST.CDS.1043). Rhea 11083; KEGG R01569; MetaNetX MNXR102035.
- Phosphate + Thymidine <-> Thymine + deoxyribose-1-phosphate in the cytosol. thymidine:phosphate deoxy-alpha-D-ribosyltransferase (EC 2.4.2.2, 2.4.2.4), encoded by bin79.fa_assembly.RAST.CDS.407 and bin79.fa_assembly.RAST.CDS.407_mRNA. Rhea 16040; KEGG R01570; MetaNetX MNXR138868, MNXR104887.
- Phosphate + Deoxyuridine <-> Uracil + deoxyribose-1-phosphate in the cytosol. deoxyuridine:orthophosphate 2-deoxy-D-ribosyltransferase (EC 2.4.2.3, 2.4.2.1, 2.4.2.23, 2.4.2.4), encoded by (bin79.fa_assembly.RAST.CDS.44 and bin79.fa_assembly.RAST.CDS.44_mRNA) or (bin79.fa_assembly.RAST.CDS.407 and bin79.fa_assembly.RAST.CDS.407_mRNA). Rhea 22827; KEGG R02484; MetaNetX MNXR97818, MNXR138258.
- Uracil + PRPP -> PPi + H+ + UMP in the cytosol. UMP:diphosphate phospho-alpha-D-ribosyltransferase (EC 2.4.2.9), encoded by bin79.fa_assembly.RAST.CDS.1923 and bin79.fa_assembly.RAST.CDS.1923_mRNA. Rhea 13020; KEGG R00966; MetaNetX MNXR105142.
- Phosphate + Uridine <-> Uracil + Ribose 1-phosphate in the cytosol. Uridine:phosphate alpha-D-ribosyltransferase (EC 2.4.2.2, 2.4.2.3), encoded by bin79.fa_assembly.RAST.CDS.407 and bin79.fa_assembly.RAST.CDS.407_mRNA. Rhea 24391; KEGG R01876; MetaNetX MNXR103377.
- Phosphate + Cytidine <-> Cytosine + Ribose 1-phosphate in the cytosol. Cytidine:orthophosphate alpha-D-ribosyltransferase (EC 2.4.2.2), encoded by bin79.fa_assembly.RAST.CDS.407 and bin79.fa_assembly.RAST.CDS.407_mRNA. KEGG R02296; MetaNetX MNXR103376.
- ATP + Thymidine -> ADP + H+ + dTMP in the cytosol. ATP:thymidine 5'-phosphotransferase (EC 2.7.1.21), encoded by bin79.fa_assembly.RAST.CDS.47 and bin79.fa_assembly.RAST.CDS.47_mRNA. Rhea 19132, 19130; KEGG R01567; MetaNetX MNXR104885.
- ATP + H+ + dTMP <-> ADP + dTDP in the cytosol. ATP:dTMP phosphotransferase (EC 2.7.4.9, 2.7.4.13, 2.7.4.12), encoded by bin79.fa_assembly.RAST.CDS.1703 and bin79.fa_assembly.RAST.CDS.1703_mRNA. Rhea 13520, 13518; KEGG R02094; MetaNetX MNXR97804.
- ATP + dTDP <-> ADP + TTP in the cytosol. ATP:dTDP phosphotransferase (EC 2.7.4.6), encoded by bin79.fa_assembly.RAST.CDS.74_mRNA and bin79.fa_assembly.RAST.CDS.74. Rhea 27683, 27685; KEGG R02093; MetaNetX MNXR101937, MNXR141917.
- TTP + Cytidine -> CMP + H+ + dTDP in the cytosol. dTTP:cytidine 5'-phosphotransferase (EC 2.7.1.48), encoded by (bin79.fa_assembly.RAST.CDS.1034_mRNA and bin79.fa_assembly.RAST.CDS.1034) or (bin79.fa_assembly.RAST.CDS.1908_mRNA and bin79.fa_assembly.RAST.CDS.1908). KEGG R02096; MetaNetX MNXR141919, MNXR97808.
- dGTP + Cytidine <-> CMP + H+ + dGDP in the cytosol. dGTP:cytidine 5'-phosphotransferase (EC 2.7.1.48), encoded by (bin79.fa_assembly.RAST.CDS.1034_mRNA and bin79.fa_assembly.RAST.CDS.1034) or (bin79.fa_assembly.RAST.CDS.1908_mRNA and bin79.fa_assembly.RAST.CDS.1908). KEGG R02091; MetaNetX MNXR97326.
- UTP + Uridine -> UDP + H+ + UMP in the cytosol. UTP:uridine 5'-phosphotransferase (EC 2.7.1.48), encoded by (bin79.fa_assembly.RAST.CDS.1034_mRNA and bin79.fa_assembly.RAST.CDS.1034) or (bin79.fa_assembly.RAST.CDS.1908_mRNA and bin79.fa_assembly.RAST.CDS.1908). KEGG R00967; MetaNetX MNXR105177.
- GTP + Uridine -> GDP + H+ + UMP in the cytosol. GTP:uridine 5'-phosphotransferase (EC 2.7.1.48), encoded by bin79.fa_assembly.RAST.CDS.1034_mRNA and bin79.fa_assembly.RAST.CDS.1034. Rhea 27653; KEGG R00968; MetaNetX MNXR105163.
- ATP + Uridine -> ADP + H+ + UMP in the cytosol. ATP:uridine 5'-phosphotransferase (EC 2.7.1.48), encoded by bin79.fa_assembly.RAST.CDS.1034_mRNA and bin79.fa_assembly.RAST.CDS.1034. Rhea 16826, 16828; KEGG R00964; MetaNetX MNXR105162.
- dATP + Cytidine <-> CMP + H+ + dADP in the cytosol. dATP:cytidine 5'-phosphotransferase (EC 2.7.1.48), encoded by (bin79.fa_assembly.RAST.CDS.1034_mRNA and bin79.fa_assembly.RAST.CDS.1034) or (bin79.fa_assembly.RAST.CDS.1908_mRNA and bin79.fa_assembly.RAST.CDS.1908). KEGG R01548; MetaNetX MNXR97172.
- NADPH + H+ + trdox <-> NADP + trdrd in the cytosol. NADPH:oxidized-thioredoxin oxidoreductase (EC 1.6.4.5, 1.8.1.9), encoded by bin79.fa_assembly.RAST.CDS.1445_mRNA and bin79.fa_assembly.RAST.CDS.1767 and bin79.fa_assembly.RAST.CDS.1445 and bin79.fa_assembly.RAST.CDS.1767_mRNA. Rhea 20348; KEGG R02016; MetaNetX MNXR104766.
- UTP + trdrd -> H2O + dUTP + trdox in the cytosol. 2'-Deoxyuridine 5'-triphosphate:oxydized-thioredoxin 2'-oxidoreductase (EC 1.17.4.2), encoded by bin79.fa_assembly.RAST.CDS.272 and bin79.fa_assembly.RAST.CDS.272_mRNA. KEGG R02023; MetaNetX MNXR104079.
- H2O + CTP -> PPi + CMP + 2 H+ in the cytosol. CTP diphosphohydrolase (diphosphate-forming) (EC 3.6.1.-, 3.6.1.65, 3.6.1.8), encoded by bin79.fa_assembly.RAST.CDS.1141_mRNA and bin79.fa_assembly.RAST.CDS.1141. Rhea 27765, 27763; KEGG R00515; MetaNetX MNXR102053.
- ATP + 2'-Deoxy-5-hydroxymethylcytidine-5'-diphosphate -> ADP + 2'-Deoxy-5-hydroxymethylcytidine-5'-triphosphate in the cytosol. ATP:2'-deoxy-5-hydroxymethylcytidine-5'-diphosphate phosphotransferase (EC 2.7.4.6), encoded by bin79.fa_assembly.RAST.CDS.74_mRNA and bin79.fa_assembly.RAST.CDS.74. KEGG R00139; MetaNetX MNXR106405.
- H2O + dCMP -> Phosphate + Deoxycytidine in the cytosol. 2'-Deoxycytidine 5'-monophosphate phosphohydrolase (EC 3.1.3.5, 3.1.3.-), encoded by (bin79.fa_assembly.RAST.CDS.608_mRNA and bin79.fa_assembly.RAST.CDS.826 and bin79.fa_assembly.RAST.CDS.826_mRNA and bin79.fa_assembly.RAST.CDS.608) or (bin79.fa_assembly.RAST.CDS.1043_mRNA and bin79.fa_assembly.RAST.CDS.1043). Rhea 29366, 29364; KEGG R01664; MetaNetX MNXR102033.
- H2O + H+ + Deoxycytidine -> NH3 + Deoxyuridine in the cytosol. Deoxycytidine aminohydrolase (EC 3.5.4.14, 3.5.4.5), encoded by bin79.fa_assembly.RAST.CDS.988 and bin79.fa_assembly.RAST.CDS.988_mRNA. Rhea 13436, 13434; KEGG R02485; MetaNetX MNXR97207.
- H2O + H+ + dCMP -> NH3 + dUMP in the cytosol. dCMP aminohydrolase (EC 3.5.4.12), encoded by bin79.fa_assembly.RAST.CDS.824. Rhea 22925, 22927; KEGG R01663; MetaNetX MNXR97185.
- H2O + S-Dihydroorotate <-> H+ + N-Carbamoyl-L-aspartate in the cytosol. (S)-Dihydroorotate amidohydrolase (EC 3.5.2.3), encoded by bin79.fa_assembly.RAST.CDS.130_mRNA and bin79.fa_assembly.RAST.CDS.130. Rhea 24299; KEGG R01993; MetaNetX MNXR97428.
- H2O + CMP -> Phosphate + Cytidine in the cytosol. Cytidine-5'-monophosphate phosphohydrolase (EC 3.1.3.5, 3.1.3.91), encoded by (bin79.fa_assembly.RAST.CDS.608_mRNA and bin79.fa_assembly.RAST.CDS.826 and bin79.fa_assembly.RAST.CDS.826_mRNA and bin79.fa_assembly.RAST.CDS.608) or (bin79.fa_assembly.RAST.CDS.1043_mRNA and bin79.fa_assembly.RAST.CDS.1043). Rhea 29370, 29368; KEGG R00511; MetaNetX MNXR102034.
- GTP + Cytidine -> GDP + CMP + H+ in the cytosol. GTP:cytidine 5'-phosphotransferase (EC 2.7.1.48, 2.7.1.-), encoded by bin79.fa_assembly.RAST.CDS.1034_mRNA and bin79.fa_assembly.RAST.CDS.1034. Rhea 28165; KEGG R00517; MetaNetX MNXR97042.
- ATP + Cytidine -> ADP + CMP + H+ in the cytosol. ATP:cytidine 5'-phosphotransferase (EC 2.7.1.213, 2.7.1.48, 2.7.1.-), encoded by bin79.fa_assembly.RAST.CDS.1034_mRNA and bin79.fa_assembly.RAST.CDS.1034. Rhea 24675, 24677; KEGG R00513; MetaNetX MNXR97041.
- UTP + Cytidine -> UDP + CMP + H+ in the cytosol. UTP:cytidine 5'-phosphotransferase (EC 2.7.1.48), encoded by bin79.fa_assembly.RAST.CDS.1034_mRNA and bin79.fa_assembly.RAST.CDS.1034. KEGG R00516; MetaNetX MNXR105173.
- H2O + H+ + Cytidine -> NH3 + Uridine in the cytosol. Cytidine aminohydrolase (EC 3.5.4.5), encoded by bin79.fa_assembly.RAST.CDS.988 and bin79.fa_assembly.RAST.CDS.988_mRNA. Rhea 16070, 16072; KEGG R01878; MetaNetX MNXR97039.
- L-Aspartate + Carbamoylphosphate -> Phosphate + H+ + N-Carbamoyl-L-aspartate in the cytosol. Carbamoyl-phosphate:L-aspartate carbamoyltransferase (EC 2.1.3.2), encoded by bin79.fa_assembly.RAST.CDS.129_mRNA and bin79.fa_assembly.RAST.CDS.129. Rhea 20016; KEGG R01397; MetaNetX MNXR96080.
- NAD + S-Dihydroorotate <-> NADH + H+ + Orotate in the cytosol. (S)-dihydroorotate:NAD+ oxidoreductase (EC 1.3.1.14, 1.3.3.2), encoded by (bin79.fa_assembly.RAST.CDS.131 and bin79.fa_assembly.RAST.CDS.131_mRNA) or (bin79.fa_assembly.RAST.CDS.132 and bin79.fa_assembly.RAST.CDS.132_mRNA). Rhea 13516; KEGG R01869; MetaNetX MNXR97424.
- PRPP + Orotate -> PPi + H+ + Orotidylic acid in the cytosol. Orotidine-5'-phosphate:diphosphate phospho-alpha-D-ribosyl-transferase (EC 2.4.2.10), encoded by bin79.fa_assembly.RAST.CDS.1777_mRNA and bin79.fa_assembly.RAST.CDS.1777. Rhea 10383; KEGG R01870; MetaNetX MNXR102231.
- H+ + Orotidylic acid -> CO2 + UMP in the cytosol. orotidine-5'-phosphate carboxy-lyase (UMP-forming) (EC 4.1.1.23), encoded by bin79.fa_assembly.RAST.CDS.1922 and bin79.fa_assembly.RAST.CDS.1922_mRNA. Rhea 11597, 11599; KEGG R00965; MetaNetX MNXR102190.
- ATP + UDP <-> ADP + UTP in the cytosol. ATP:UDP phosphotransferase (EC 2.7.4.6), encoded by bin79.fa_assembly.RAST.CDS.74_mRNA and bin79.fa_assembly.RAST.CDS.74. Rhea 25099, 25101; KEGG R00156; MetaNetX MNXR101935.
- H2O + UTP -> PPi + 2 H+ + UMP in the cytosol. Uridine triphosphate pyrophosphohydrolase (EC 3.6.1.19, 3.6.1.8), encoded by bin79.fa_assembly.RAST.CDS.1141_mRNA and bin79.fa_assembly.RAST.CDS.1141. Rhea 29398, 29396; KEGG R00662; MetaNetX MNXR102055.
- H2O + ATP + L-Glutamine + UTP -> ADP + Phosphate + L-Glutamate + CTP + 2 H+ in the cytosol. UTP:L-glutamine amido-ligase (ADP-forming) (EC 6.3.4.2), encoded by bin79.fa_assembly.RAST.CDS.1248 and bin79.fa_assembly.RAST.CDS.1248_mRNA. Rhea 26429, 26427; KEGG R00573; MetaNetX MNXR96945.
- ATP + NH3 + UTP -> ADP + Phosphate + CTP + 2 H+ in the cytosol. UTP:ammonia ligase(ADP-forming) (EC 6.3.4.2), encoded by bin79.fa_assembly.RAST.CDS.1248 and bin79.fa_assembly.RAST.CDS.1248_mRNA. Rhea 16600, 16598; KEGG R00571; MetaNetX MNXR96944.

Genes: bin79.fa_assembly.RAST.CDS.108, bin79.fa_assembly.RAST.CDS.108_mRNA, bin79.fa_assembly.RAST.CDS.74_mRNA, bin79.fa_assembly.RAST.CDS.74, bin79.fa_assembly.RAST.CDS.1034_mRNA, bin79.fa_assembly.RAST.CDS.1034, bin79.fa_assembly.RAST.CDS.1908_mRNA, bin79.fa_assembly.RAST.CDS.1908, bin79.fa_assembly.RAST.CDS.608_mRNA, bin79.fa_assembly.RAST.CDS.826, bin79.fa_assembly.RAST.CDS.826_mRNA, bin79.fa_assembly.RAST.CDS.608, bin79.fa_assembly.RAST.CDS.1043_mRNA, bin79.fa_assembly.RAST.CDS.1043, bin79.fa_assembly.RAST.CDS.272, bin79.fa_assembly.RAST.CDS.272_mRNA, bin79.fa_assembly.RAST.CDS.1922, bin79.fa_assembly.RAST.CDS.1922_mRNA, bin79.fa_assembly.RAST.CDS.824, bin79.fa_assembly.RAST.CDS.1777_mRNA, bin79.fa_assembly.RAST.CDS.1777, bin79.fa_assembly.RAST.CDS.130_mRNA, bin79.fa_assembly.RAST.CDS.130, bin79.fa_assembly.RAST.CDS.1141_mRNA, bin79.fa_assembly.RAST.CDS.1141, bin79.fa_assembly.RAST.CDS.407, bin79.fa_assembly.RAST.CDS.407_mRNA, bin79.fa_assembly.RAST.CDS.47, bin79.fa_assembly.RAST.CDS.47_mRNA, bin79.fa_assembly.RAST.CDS.1923, bin79.fa_assembly.RAST.CDS.1923_mRNA, bin79.fa_assembly.RAST.CDS.1248, bin79.fa_assembly.RAST.CDS.1248_mRNA, bin79.fa_assembly.RAST.CDS.129_mRNA, bin79.fa_assembly.RAST.CDS.129, bin79.fa_assembly.RAST.CDS.131, bin79.fa_assembly.RAST.CDS.131_mRNA, bin79.fa_assembly.RAST.CDS.132, bin79.fa_assembly.RAST.CDS.132_mRNA, bin79.fa_assembly.RAST.CDS.1703, bin79.fa_assembly.RAST.CDS.1703_mRNA, bin79.fa_assembly.RAST.CDS.988, bin79.fa_assembly.RAST.CDS.988_mRNA, bin79.fa_assembly.RAST.CDS.872, bin79.fa_assembly.RAST.CDS.44, bin79.fa_assembly.RAST.CDS.44_mRNA, bin79.fa_assembly.RAST.CDS.808, bin79.fa_assembly.RAST.CDS.808_mRNA, bin79.fa_assembly.RAST.CDS.1445_mRNA, bin79.fa_assembly.RAST.CDS.1767, bin79.fa_assembly.RAST.CDS.1445, bin79.fa_assembly.RAST.CDS.1767_mRNA, bin79.fa_assembly.RAST.CDS.1743, bin79.fa_assembly.RAST.CDS.1743_mRNA